Taurine and hypotaurine metabolism in an organism that the file does not name
Subsystem of halo_keggmodel_10 (Halo-GEM), a genome-scale metabolic model of an organism that the file does not name. It holds 10 reactions and 14 genes.

- Orthophosphate + Acetyl-CoA ⇌ CoA + Acetyl phosphate in the system. acetyl-CoA:phosphate acetyltransferase (EC 2.3.1.8), encoded by g0105 or g2904. Included by getKEGGModelFromOrganism (using HMMs)
- ATP + Acetate ⇌ ADP + Acetyl phosphate in the system. ATP:acetate phosphotransferase (EC 2.7.2.1, 2.7.2.15), encoded by g2905 or g0103. Included by getKEGGModelFromOrganism (using HMMs)
- L-Cysteate ⇌ CO2 + Taurine in the system. 3-Sulfo-L-alanine carboxy-lyase (taurine-forming) (EC 4.1.1.15, 4.1.1.29), encoded by g1819. Included by getKEGGModelFromOrganism (using HMMs)
- 2-Oxoglutarate + Taurine → L-Glutamate + Sulfoacetaldehyde in the system. taurine:2-oxoglutarate aminotransferase (EC 2.6.1.55), encoded by g2840 or g2210. Included by getKEGGModelFromOrganism (using HMMs)
- H2O + NAD+ + L-Glutamate ⇌ NADH + Ammonia + 2-Oxoglutarate + H+ in the system. L-glutamate:NAD+ oxidoreductase (deaminating) (EC 1.4.1.2, 1.4.1.3), encoded by g2828 or g3092. Included by getKEGGModelFromOrganism (using HMMs)
- NADPH + H+ + Sulfoacetaldehyde ⇌ NADP+ + 2-Hydroxyethanesulfonate in the system. isethionate:NADP+ oxidoreductase (EC 1.1.1.313), encoded by g2857. Included by getKEGGModelFromOrganism (using HMMs)
- Pyruvate + Taurine ⇌ L-Alanine + Sulfoacetaldehyde in the system. taurine:pyruvate aminotransferase (EC 2.6.1.77), encoded by g2840. Included by getKEGGModelFromOrganism (using HMMs)
- H2O + NAD+ + L-Alanine ⇌ NADH + Ammonia + Pyruvate + H+ in the system. L-alanine:NAD+ oxidoreductase (deaminating) (EC 1.4.1.1), encoded by g2449 or g2628. Included by getKEGGModelFromOrganism (using HMMs)
- Taurine + (5-L-Glutamyl)-peptide → Peptide + 5-L-Glutamyl-taurine in the system. (5-L-glutamyl)-peptide:taurine 5-glutamyltransferase (EC 2.3.2.2), encoded by g2260 or g2850. Included by getKEGGModelFromOrganism (using HMMs)
- 3-Sulfino-L-alanine ⇌ CO2 + Hypotaurine in the system. 3-sulfino-L-alanine carboxy-lyase (EC 4.1.1.15, 4.1.1.29), encoded by g1819. Included by getKEGGModelFromOrganism (using HMMs)